Organism: Homo sapiens
Category: Metabolic

Description
A triglyceride (TG, triacylglycerol, TAG, or triacylglyceride) is an ester derived from glycerol and three fatty acids. Triglycerides are the main constituents of body fat in humans and other animals, as well as vegetable fat. They are also present in the blood to enable the bidirectional transference of adipose fat and blood glucose from the liver, and are a major component of human skin oils. (Wikipedia) De novo biosynthesis of triglycerides is also known as the phosphatidic acid pathway, and it is mainly associated with the liver and adipose tissue. All membrane-localized enzymes are coloured dark green in the image. First, dihydroxyacetone phosphate (or glycerone phosphate) from glycolysis is used by the cytosolic enzyme glycerol-3-phosphate dehydrogenase [NAD(+)] to synthesize sn-glycerol 3-phosphate. Second, the mitochondrial outer membrane enzyme glycerol-3-phosphate acyltransferase esterifies an acyl-group to the sn-1 position of sn-glycerol 3-phosphate to form 1-acyl-sn-glycerol 3-phosphate (lysophosphatidic acid or LPA). The next three steps are localized to the endoplasmic reticulum membrane. The enzyme 1-acyl-sn-glycerol-3-phosphate acyltransferase converts LPA into phosphatidic acid (1,2-diacyl-sn-glycerol 3-phosphate) by esterifying an acyl-group to the sn-2 position of the glycerol backbone. Next, magnesium-dependent phosphatidate phosphatase catalyzes the conversion of phosphatidic acid into diacylglycerol. Last, the enzyme diacylglycerol O-acyltransferase synthesizes triacylglycerol from diacylglycerol and a fatty acyl-CoA.

Steps
1. NADH + Dihydroxyacetone phosphate + Hydrogen Ion => NAD + Glycerol 3-phosphate; catalyst: Glycerol-3-phosphate dehydrogenase [NAD(+)], cytoplasmic (GPD1)
2. Eicosadienoyl-CoA + Glycerol 3-phosphate => Coenzyme A + LPA(20:2(11Z,14Z)/0:0); catalyst: Glycerol-3-phosphate acyltransferase 1, mitochondrial (GPAM)
3. Docosahexaenoyl-CoA + LPA(20:2(11Z,14Z)/0:0) => Coenzyme A + PA(20:2(11Z,14Z)/22:6(4Z,7Z,10Z,13Z,16Z,19Z)); catalyst: 1-acyl-sn-glycerol-3-phosphate acyltransferase alpha (AGPAT1)
4. Water + PA(20:2(11Z,14Z)/22:6(4Z,7Z,10Z,13Z,16Z,19Z)) => DG(20:2(11Z,14Z)/22:6(4Z,7Z,10Z,13Z,16Z,19Z)/0:0) + Phosphate; catalyst: Phosphatidate phosphatase LPIN1 (LPIN1)
5. Arachidonyl-CoA + DG(20:2(11Z,14Z)/22:6(4Z,7Z,10Z,13Z,16Z,19Z)/0:0) => Coenzyme A + TG(20:2(11Z,14Z)/22:6(4Z,7Z,10Z,13Z,16Z,19Z)/20:4(5Z,8Z,11Z,14Z)); catalyst: Diacylglycerol O-acyltransferase 1 (DGAT1)

Linked pathways
Glycolysis via Dihydroxyacetone phosphate

Proteins
Glycerol-3-phosphate acyltransferase 1, mitochondrial (GPAM, Q9HCL2); Glycerol-3-phosphate dehydrogenase [NAD(+)], cytoplasmic (GPD1, P21695); 1-acyl-sn-glycerol-3-phosphate acyltransferase alpha (AGPAT1, Q99943); Diacylglycerol O-acyltransferase 1 (DGAT1, O75907); Phosphatidate phosphatase LPIN1 (LPIN1, Q14693)

Metabolites
Arachidonyl-CoA; Coenzyme A; DG(20:2(11Z,14Z)/22:6(4Z,7Z,10Z,13Z,16Z,19Z)/0:0); Dihydroxyacetone phosphate; Docosahexaenoyl-CoA; Eicosadienoyl-CoA; Glycerol 3-phosphate; Hydrogen Ion; LPA(20:2(11Z,14Z)/0:0); NAD; NADH; PA(20:2(11Z,14Z)/22:6(4Z,7Z,10Z,13Z,16Z,19Z)); Phosphate; TG(20:2(11Z,14Z)/22:6(4Z,7Z,10Z,13Z,16Z,19Z)/20:4(5Z,8Z,11Z,14Z)); Water

References
PMID 18238778, PMID 21873652, PMID 16214399, PMID 8944226, PMID 24549054, PMID 7772607, PMID 14702039, PMID 17974005

Pathway: De Novo Triacylglycerol Biosynthesis TG(20:2(11Z,14Z)/22:6(4Z,7Z,10Z,13Z,16Z,19Z)/20:4(5Z,8Z,11Z,14Z)) (SMP0034824, PW035726)